AGORA2 Streptococcus pneumoniae GA44386: Nucleotide salvage pathway
Organism: Streptococcus pneumoniae GA44386
4 reactions and 4 genes.

reaction | equation | compartment | EC | gene rule | PMID
ADPT: Adenine Phosphoribosyltransferase | Adenine + 5-Phospho-alpha-D-ribose 1-diphosphate -> AMP + Diphosphate | cytosol | 2.4.2.7, 2.4.2.8 | CN34_RS10940 | -
GUAPRT: Guanine Phosphoribosyltransferase | Guanine + 5-Phospho-alpha-D-ribose 1-diphosphate -> GMP + Diphosphate | cytosol | 2.4.2.22, 2.4.2.7, 2.4.2.8 | CN34_RS14490 | -
HXPRT: Hypoxanthine Phosphoribosyltransferase (Hypoxanthine) | Hypoxanthine + 5-Phospho-alpha-D-ribose 1-diphosphate -> IMP + Diphosphate | cytosol | 2.4.2.8 | CN34_RS14490 | -
UPPRT: uracil phosphoribosyltransferase | 5-Phospho-alpha-D-ribose 1-diphosphate + uracil -> Diphosphate + UMP | cytosol | 2.4.2.9 | (CN34_RS07805 or CN34_RS06925) and CN34_RS07805 | -

Genes: CN34_RS10940, CN34_RS14490, CN34_RS07805, CN34_RS06925